Energy Production and Conversion in an organism or community that the file does not name
Subsystem of SRR9220042.asm1 (Gibbons-Lab/2021_microbiome_course_data), a genome-scale metabolic model of an organism or community that the file does not name. It holds 11 reactions and 9 genes.
The model file names no subsystems; reactions are grouped by the subsystem or pathway that their identifiers have in BiGG, VMH, KEGG or MetaCyc, so a group may be only a fragment of its pathway.

reaction | equation | compartment | EC | gene rule | PMID
Salicin 6-phosphate glucohydrolase | H2O + Salicin 6-phosphate <=> 2-(Hydroxymethyl)phenol + Beta D glucose 6 phosphate | cytosol | - | k141_51_24 | -
Acylphosphatase (2) | Acetyl phosphate + H2O => Acetate + H+ + Phosphate | cytosol | - | k141_234_157 | -
Acetyl-CoA synthetase | Acetate + ATP + Coenzyme A => Acetyl-CoA + AMP + Diphosphate | cytosol | - | k141_45_135 | -
Isocitrate:NADP+ oxidoreductase (decarboxylating) | Isocitrate + Nicotinamide adenine dinucleotide phosphate <=> H+ + Nicotinamide adenine dinucleotide phosphate - reduced + Oxalosuccinate | cytosol | - | k141_234_5 | -
Oxalosuccinate carboxy-lyase (2-oxoglutarate-forming) | H+ + Oxalosuccinate => 2-Oxoglutarate + CO2 | cytosol | - | k141_234_5 | -
Lactate-quinone oxidoreductase | L-Lactate + Menaquinone 7 => Menaquinol 7 + Pyruvate | cytosol | - | k141_136_20 | -
Pyruvate:menaquinone oxidoreductase | H2O + Menaquinone 7 + Pyruvate => Acetate + CO2 + Menaquinol 7 | cytosol | - | k141_311_164 | -
Malate dehydrogenase (menaquinone 7 as acceptor) | L-Malate + Menaquinone 7 => Menaquinol 7 + Oxaloacetate | cytosol | - | k141_136_20 | -
Phosphofructokinase (s7p) | ATP + Sedoheptulose 7-phosphate => ADP + Sedoheptulose 1,7-bisphosphate + H+ | cytosol | - | k141_0_18 | -
Glyceraldehyde-3-phosphate dehydrogenase | Glyceraldehyde 3-phosphate + Nicotinamide adenine dinucleotide + Phosphate => 3-Phospho-D-glyceroyl phosphate + Nicotinamide adenine dinucleotide - reduced + H+ | cytosol | - | k141_72_10 | -
Glyceraldehyde-3-phosphate dehydrogenase (NADP) | 3-Phospho-D-glyceroyl phosphate + Nicotinamide adenine dinucleotide phosphate - reduced + H+ => Glyceraldehyde 3-phosphate + Nicotinamide adenine dinucleotide phosphate + Phosphate | cytosol | - | k141_242_5 | -